A KEGG organism pathway
Organism: Halomonas halophila (Prokaryotes > Bacteria > other Gammaproteobacteria > Halomonas) (part 5 of 8)
The steps and any description are KEGG's general ones. This genome's genes are matched to them by orthology.

## Reaction sequence 71 (genes listed for only part of it)
Step 3: New starting compound: Glycine <=> Iminoglycine. Glycine + Oxygen <=> Iminoglycine + Hydrogen peroxide (R07463, EC 1.4.3.19). Catalysed by glycine oxidase: thiO (QWG60_15010).
Step 4: 1-Deoxy-D-xylulose 5-phosphate + Iminoglycine + Thiocarboxy-[sulfur-carrier protein] <=> 2-[(2R,5Z)-2-Carboxy-4-methylthiazol-5(2H)-ylidene]ethyl phosphate. 1-Deoxy-D-xylulose 5-phosphate + Iminoglycine + Thiocarboxy-[sulfur-carrier protein] <=> 2-[(2R,5Z)-2-Carboxy-4-methylthiazol-5(2H)-ylidene]ethyl phosphate + Sulfur-carrier protein + 2 H2O (R10247, EC 2.8.1.10). Catalysed by thiazole synthase: QWG60_16075.
Step 5: 2-[(2R,5Z)-2-Carboxy-4-methylthiazol-5(2H)-ylidene]ethyl phosphate <=> 2-(2-Carboxy-4-methylthiazol-5-yl)ethyl phosphate. Reaction R09977. No gene is listed for this step.
Step 6: New starting compound: Aminoimidazole ribotide <=> 4-Amino-2-methyl-5-(phosphooxymethyl)pyrimidine. Aminoimidazole ribotide + S-Adenosyl-L-methionine <=> 4-Amino-2-methyl-5-(phosphooxymethyl)pyrimidine + 5'-Deoxyadenosine + L-Methionine + Formate + CO (R03472, EC 4.1.99.17). Catalysed by phosphomethylpyrimidine synthase: thiC (QWG60_05495).
Step 7: 4-Amino-2-methyl-5-(phosphooxymethyl)pyrimidine <=> 4-Amino-5-hydroxymethyl-2-methylpyrimidine diphosphate. Reaction R04509 (thiD, QWG60_16715), as in step 3 of reaction sequence 47.
Step 8: 4-Amino-5-hydroxymethyl-2-methylpyrimidine diphosphate + 2-(2-Carboxy-4-methylthiazol-5-yl)ethyl phosphate <=> Thiamin monophosphate. 4-Amino-5-hydroxymethyl-2-methylpyrimidine diphosphate + 2-(2-Carboxy-4-methylthiazol-5-yl)ethyl phosphate <=> Thiamin monophosphate + Diphosphate + CO2 (R10712, EC 2.5.1.3). Catalysed by thiamine-phosphate pyrophosphorylase: thiE.
Step 9: Thiamin monophosphate <=> Thiamin diphosphate. ATP + Thiamin monophosphate <=> ADP + Thiamin diphosphate (R00617, EC 2.7.4.16). Catalysed by thiamine-monophosphate kinase: thiL (QWG60_03870).

## Reaction sequence 72 (genes listed for only part of it)
Step 1: GTP <=> Formamidopyrimidine nucleoside triphosphate. Reaction R00428 (folE, folE2), as in step 1 of reaction sequence 63.
Step 2: Formamidopyrimidine nucleoside triphosphate <=> 2,5-Diaminopyrimidine nucleoside triphosphate. Reaction R05046 (folE, folE2), as in step 2 of reaction sequence 63.
Step 3: 2,5-Diaminopyrimidine nucleoside triphosphate <=> 2,5-Diamino-6-(5'-triphosphoryl-3',4'-trihydroxy-2'-oxopentyl)-amino-4-oxopyrimidine. Reaction R05048 (folE, folE2), as in step 3 of reaction sequence 63.
Step 4: 2,5-Diamino-6-(5'-triphosphoryl-3',4'-trihydroxy-2'-oxopentyl)-amino-4-oxopyrimidine <=> 7,8-Dihydroneopterin 3'-triphosphate. Reaction R04639 (folE, folE2), as in step 4 of reaction sequence 63.
Step 5: 7,8-Dihydroneopterin 3'-triphosphate <=> 6-Carboxy-5,6,7,8-tetrahydropterin. Reaction R09959. No gene is listed for this step.
Step 6: 6-Carboxy-5,6,7,8-tetrahydropterin <=> 7-Carboxy-7-carbaguanine. 6-Carboxy-5,6,7,8-tetrahydropterin <=> 7-Carboxy-7-carbaguanine + Ammonia (R10002, EC 4.3.99.3). Catalysed by 7-carboxy-7-deazaguanine synthase: queE (QWG60_07710).
Step 7: 7-Carboxy-7-carbaguanine <=> 7-Cyano-7-carbaguanine. 2 ATP + Ammonia + 7-Carboxy-7-carbaguanine <=> 2 AMP + 2 Diphosphate + 7-Cyano-7-carbaguanine (R09978, EC 6.3.4.20). Catalysed by 7-cyano-7-deazaguanine synthase: queC (QWG60_07715).
Step 8: 7-Cyano-7-carbaguanine <=> 7-Aminomethyl-7-carbaguanine. 7-Aminomethyl-7-carbaguanine + 2 NADP+ <=> 7-Cyano-7-carbaguanine + 2 NADPH + 2 H+ (R07605, EC 1.7.1.13). Catalysed by 7-cyano-7-deazaguanine reductase: queF (QWG60_06405).

## Reaction sequence 73 (genes listed for only part of it)
Step 1: Glycine <=> L-Serine. Reaction R00945 (glyA), as in step 4 of reaction sequence 20.
Step 2: L-Serine <=> Hydroxypyruvate. Reaction R00588. No gene is listed for this step.
Step 3: Hydroxypyruvate <=> D-Glycerate. D-Glycerate + NAD+ <=> Hydroxypyruvate + NADH + H+ (R01388, EC 1.1.1.29, 1.1.1.81). Catalysed by glycerate dehydrogenase: QWG60_08245; glyoxylate/hydroxypyruvate reductase: QWG60_03425.
Step 4: D-Glycerate <=> 2-Phospho-D-glycerate. D-Glycerate + ATP <=> 2-Phospho-D-glycerate + ADP (R08572, EC 2.7.1.165). Catalysed by glycerate 2-kinase: QWG60_03165.
Step 5: 2-Phospho-D-glycerate <=> Phosphoenolpyruvate. Reaction R00658 (eno), as in step 9 of reaction sequence 9.
Step 6: Phosphoenolpyruvate <=> Oxaloacetate. Reaction R00345 (ppc), as in step 3 of reaction sequence 67.
Step 7: Oxaloacetate <=> (S)-Malate. Reaction R00342 (QWG60_03965), as in step 10 of reaction sequence 3.
Step 8: (S)-Malate <=> L-Malyl-CoA. Reaction R01256. No gene is listed for this step.
Step 9: L-Malyl-CoA <=> Glyoxylate. Reaction R00473. No gene is listed for this step.
Step 10: Glyoxylate <=> Glycine. Reaction R00588. No gene is listed for this step.

## Reaction sequence 74
Step 1: L-Glutamine <=> Carbamoyl phosphate. 2 ATP + L-Glutamine + HCO3- + H2O <=> 2 ADP + Orthophosphate + L-Glutamate + Carbamoyl phosphate (R00575, EC 6.3.5.5). Catalysed by carbamoyl-phosphate synthase large subunit: carB (QWG60_15765); carbamoyl-phosphate synthase small subunit: carA (QWG60_15770).
Step 2: Carbamoyl phosphate <=> N-Carbamoyl-L-aspartate. Carbamoyl phosphate + L-Aspartate <=> Orthophosphate + N-Carbamoyl-L-aspartate (R01397, EC 2.1.3.2). Catalysed by aspartate carbamoyltransferase catalytic subunit: pyrB (QWG60_00250).
Step 3: N-Carbamoyl-L-aspartate <=> (S)-Dihydroorotate. (S)-Dihydroorotate + H2O <=> N-Carbamoyl-L-aspartate (R01993, EC 3.5.2.3). Catalysed by dihydroorotase: pyrC (QWG60_09015).
Step 4: (S)-Dihydroorotate <=> Orotate. (S)-Dihydroorotate + Quinone <=> Orotate + Hydroquinone (R01868, EC 1.3.5.2). Catalysed by dihydroorotate dehydrogenase: QWG60_06305.
Step 5: Orotate + 5-Phospho-alpha-D-ribose 1-diphosphate <=> Orotidine 5'-phosphate. Orotidine 5'-phosphate + Diphosphate <=> Orotate + 5-Phospho-alpha-D-ribose 1-diphosphate (R01870, EC 2.4.2.10). Catalysed by orotate phosphoribosyltransferase: pyrE (QWG60_16355).
Step 6: Orotidine 5'-phosphate <=> UMP. Orotidine 5'-phosphate <=> UMP + CO2 (R00965, EC 4.1.1.23). Catalysed by orotidine-5'-phosphate decarboxylase: pyrF (QWG60_09825).

## Reaction sequence 75 (genes listed for only part of it)
Step 1: L-Lysine <=> D-Lysine (R00460, EC 5.1.1.10). Catalysed by amino-acid racemase: QWG60_05555.
Step 2: D-Lysine <=> 6-Amino-2-oxohexanoate (R13034). Catalysed by D-lysine oxidase: QWG60_09025.
Step 3: 6-Amino-2-oxohexanoate <=> Delta1-Piperideine-2-carboxylate. 6-Amino-2-oxohexanoate <=> Delta1-Piperideine-2-carboxylate + H2O (R04175). Non-enzymatic.
Step 4: Delta1-Piperideine-2-carboxylate <=> L-Pipecolate. L-Pipecolate + NADP+ <=> Delta1-Piperideine-2-carboxylate + NADPH + H+ (R02203, EC 1.5.1.21). Catalysed by delta1-piperideine-2-carboxylate reductase: QWG60_12680.
Step 5: L-Pipecolate <=> (S)-2,3,4,5-Tetrahydropyridine-2-carboxylate. Reaction R08414. No gene is listed for this step.
Step 6: (S)-2,3,4,5-Tetrahydropyridine-2-carboxylate <=> L-2-Aminoadipate 6-semialdehyde. Reaction R02317. No gene is listed for this step.
Step 7: L-2-Aminoadipate 6-semialdehyde <=> L-2-Aminoadipate. Reaction R13037. No gene is listed for this step.
Step 8: L-2-Aminoadipate <=> 2-Oxoadipate. Reaction R01939. No gene is listed for this step.
Step 9: 2-Oxoadipate <=> (R)-2-Hydroxyglutarate. 2-Oxoadipate + Oxygen <=> (R)-2-Hydroxyglutarate + CO2 (R13011, EC 1.13.11.93). Catalysed by 2-oxoadipate dioxygenase/decarboxylase: QWG60_00745.
Step 10: (R)-2-Hydroxyglutarate <=> 2-Oxoglutarate (R13036, EC 1.1.-.-). Catalysed by (R)-2-hydroxyglutarate dehydrogenase: QWG60_12500.
Step 11: 2-Oxoglutarate <=> Succinate. Glutarate + 2-Oxoglutarate + Oxygen <=> (S)-2-Hydroxyglutarate + Succinate + CO2 (R12216, EC 1.14.11.64). Catalysed by glutarate dioxygenase: glaH (QWG60_02875).

## Reaction sequence 76
Step 1: L-Tyrosine <=> 3-(4-Hydroxyphenyl)pyruvate. L-Tyrosine + 2-Oxoglutarate <=> 3-(4-Hydroxyphenyl)pyruvate + L-Glutamate (R00734, EC 2.6.1.1, 2.6.1.9). Catalysed by aspartate aminotransferase: QWG60_07275; histidinol-phosphate aminotransferase: hisC, QWG60_09865.
Step 2: 3-(4-Hydroxyphenyl)pyruvate <=> Homogentisate. 3-(4-Hydroxyphenyl)pyruvate + Oxygen <=> Homogentisate + CO2 (R02521, EC 1.13.11.27). Catalysed by 4-hydroxyphenylpyruvate dioxygenase: hppD (QWG60_07320).
Step 3: Homogentisate <=> 4-Maleylacetoacetate. Homogentisate + Oxygen <=> 4-Maleylacetoacetate (R02519, EC 1.13.11.5). Catalysed by homogentisate 1,2-dioxygenase: hmgA (QWG60_00330).
Step 4: 4-Maleylacetoacetate <=> 4-Fumarylacetoacetate (R03181, EC 5.2.1.2). Catalysed by maleylacetoacetate isomerase: maiA (QWG60_00320).
Step 5: 4-Fumarylacetoacetate <=> Acetoacetate + Fumarate. Acetoacetate + Fumarate <=> 4-Fumarylacetoacetate + H2O (R01364, EC 3.7.1.2). Catalysed by fumarylacetoacetate (FAA) hydrolase: QWG60_00325.

## Reaction sequence 77 (genes listed for only part of it)
Step 1: L-Tryptophan <=> L-Formylkynurenine. L-Tryptophan + Oxygen <=> L-Formylkynurenine (R00678, EC 1.13.11.11). Catalysed by tryptophan 2,3-dioxygenase: kynA (QWG60_02800).
Step 2: L-Formylkynurenine <=> L-Kynurenine. Reaction R01959. No gene is listed for this step.
Step 3: L-Kynurenine <=> 3-Hydroxy-L-kynurenine. Reaction R01960. No gene is listed for this step.
Step 4: 3-Hydroxy-L-kynurenine <=> 3-Hydroxyanthranilate. 3-Hydroxy-L-kynurenine + H2O <=> 3-Hydroxyanthranilate + L-Alanine (R02668, EC 3.7.1.3). Catalysed by kynureninase: kynU (QWG60_02790).
Step 5: 3-Hydroxyanthranilate <=> 2-Amino-3-carboxymuconate semialdehyde. Reaction R02665. No gene is listed for this step.
Step 6: 2-Amino-3-carboxymuconate semialdehyde <=> Quinolinate. Quinolinate + H2O <=> 2-Amino-3-carboxymuconate semialdehyde (R04293). Non-enzymatic.
Step 7: Quinolinate <=> Nicotinate D-ribonucleotide. Reaction R03348 (nadC), as in step 3 of reaction sequence 32.
Step 8: Nicotinate D-ribonucleotide <=> Deamino-NAD+. Reaction R03005 (nadD, QWG60_08215), as in step 4 of reaction sequence 32.
Step 9: Deamino-NAD+ <=> NAD+. Reaction R00257 (QWG60_15000), as in step 5 of reaction sequence 32.

## Reaction sequence 78
Step 1: Sulfate <=> Adenylyl sulfate. ATP + Sulfate <=> Diphosphate + Adenylyl sulfate (R00529, EC 2.7.7.4). Catalysed by bifunctional enzyme CysN/CysC: cysN (QWG60_09095); sulfate adenylyltransferase subunit 1: cysN (QWG60_04090); sulfate adenylyltransferase subunit 2: cysD (QWG60_04085), cysD (QWG60_09105).
Step 2: Adenylyl sulfate <=> 3'-Phosphoadenylyl sulfate. ATP + Adenylyl sulfate <=> ADP + 3'-Phosphoadenylyl sulfate (R00509, EC 2.7.1.25). Catalysed by bifunctional enzyme CysN/CysC: cysN.
Step 3: 3'-Phosphoadenylyl sulfate <=> Sulfite. Thioredoxin + 3'-Phosphoadenylyl sulfate <=> Thioredoxin disulfide + Sulfite + Adenosine 3',5'-bisphosphate (R02021, EC 1.8.4.8). Catalysed by phosphoadenosine phosphosulfate reductase: QWG60_12470.
Step 4: Sulfite <=> Hydrogen sulfide. Hydrogen sulfide + 3 NADP+ + 3 H2O <=> Sulfite + 3 NADPH + 3 H+ (R00858, EC 1.8.1.2). Catalysed by sulfite reductase (NADPH) hemoprotein beta-component: QWG60_08495.

## Reaction sequence 79 (genes listed for only part of it)
Step 1: Xanthine <=> Urate. Reaction R02103 (xdhA, xdhB), as in step 7 of reaction sequence 27.
Step 2: Urate <=> 5-Hydroxyisourate. Reaction R02106 or R09514. No gene is listed for this step.
Step 3: 5-Hydroxyisourate <=> 5-Hydroxy-2-oxo-4-ureido-2,5-dihydro-1H-imidazole-5-carboxylate. 5-Hydroxyisourate + H2O <=> 5-Hydroxy-2-oxo-4-ureido-2,5-dihydro-1H-imidazole-5-carboxylate (R06601, EC 3.5.2.17). Catalysed by 5-hydroxyisourate hydrolase: uraH (QWG60_00390), uraH (QWG60_03105).
Step 4: 5-Hydroxy-2-oxo-4-ureido-2,5-dihydro-1H-imidazole-5-carboxylate <=> (S)-Allantoin. 5-Hydroxy-2-oxo-4-ureido-2,5-dihydro-1H-imidazole-5-carboxylate <=> (S)-Allantoin + CO2 (R06604, EC 4.1.1.97). Catalysed by 2-oxo-4-hydroxy-4-carboxy-5-ureidoimidazoline decarboxylase: uraD (QWG60_03100).
Step 5: (S)-Allantoin <=> Allantoate. (S)-Allantoin + H2O <=> Allantoate (R02425, EC 3.5.2.5). Catalysed by allantoinase: puuE (QWG60_03135).
Step 6: Allantoate <=> Urea. Reaction R02422. No gene is listed for this step.

## Reaction sequence 80 (genes listed for only part of it)
Step 1: L-Arginine <=> N2-Succinyl-L-arginine. Succinyl-CoA + L-Arginine <=> CoA + N2-Succinyl-L-arginine (R00832, EC 2.3.1.109). Catalysed by arginine N-succinyltransferase: QWG60_02365, astA (QWG60_02370).
Step 2: N2-Succinyl-L-arginine <=> N2-Succinyl-L-ornithine. N2-Succinyl-L-arginine + 2 H2O <=> N2-Succinyl-L-ornithine + CO2 + 2 Ammonia (R04189, EC 3.5.3.23). Catalysed by succinylarginine dihydrolase: astB (QWG60_02390).
Step 3: N2-Succinyl-L-ornithine <=> N-Succinyl-L-glutamate 5-semialdehyde. Reaction R04217. No gene is listed for this step.
Step 4: N-Succinyl-L-glutamate 5-semialdehyde <=> N-Succinyl-L-glutamate. N-Succinyl-L-glutamate 5-semialdehyde + NAD+ + H2O <=> N-Succinyl-L-glutamate + NADH + H+ (R05049, EC 1.2.1.71). Catalysed by succinylglutamic semialdehyde dehydrogenase: astD (QWG60_02375).
Step 5: N-Succinyl-L-glutamate <=> L-Glutamate. N-Succinyl-L-glutamate + H2O <=> L-Glutamate + Succinate (R00411, EC 3.5.1.96). Catalysed by succinylglutamate desuccinylase: QWG60_02960.

## Reaction sequence 81 (genes listed for only part of it)
Step 1: L-Glutamate <=> 4-Aminobutanoate. Reaction R00261. No gene is listed for this step.
Step 2: 4-Aminobutanoate <=> Succinate semialdehyde. 4-Aminobutanoate + 2-Oxoglutarate <=> Succinate semialdehyde + L-Glutamate (R01648, EC 2.6.1.19). Catalysed by 4-aminobutyrate aminotransferase: gabT (QWG60_06120).
Step 3: Succinate semialdehyde <=> Succinate. Succinate semialdehyde + NAD+ + H2O <=> Succinate + NADH + H+ (R00713, EC 1.2.1.16). Catalysed by succinate-semialdehyde dehydrogenase / glutarate-semialdehyde dehydrogenase: QWG60_06125, QWG60_06800. Alternatively: Succinate semialdehyde + NADP+ + H2O <=> Succinate + NADPH + H+ (R00714, EC 1.2.1.16, 1.2.1.79). Catalysed by succinate-semialdehyde dehydrogenase / glutarate-semialdehyde dehydrogenase: QWG60_06125, QWG60_06800.

## Reaction sequence 82
Step 1: Dimethylallyl diphosphate + Isopentenyl diphosphate <=> Geranyl diphosphate. Dimethylallyl diphosphate + Isopentenyl diphosphate <=> Diphosphate + Geranyl diphosphate (R01658, EC 2.5.1.1). Catalysed by geranylgeranyl diphosphate synthase, type II: ispA (QWG60_00370).
Step 2: Geranyl diphosphate + Isopentenyl diphosphate <=> trans,trans-Farnesyl diphosphate. Geranyl diphosphate + Isopentenyl diphosphate <=> Diphosphate + trans,trans-Farnesyl diphosphate (R02003, EC 2.5.1.10). Catalysed by geranylgeranyl diphosphate synthase, type II: ispA.
Step 3: trans,trans-Farnesyl diphosphate + Isopentenyl diphosphate <=> Geranylgeranyl diphosphate. trans,trans-Farnesyl diphosphate + Isopentenyl diphosphate <=> Diphosphate + Geranylgeranyl diphosphate (R02061, EC 2.5.1.29). Catalysed by geranylgeranyl diphosphate synthase, type II: ispA.

## Reaction sequence 83 (genes listed for only part of it)
Step 1: L-Arginine <=> Agmatine. L-Arginine <=> Agmatine + CO2 (R00566, EC 4.1.1.19). Catalysed by arginine decarboxylase: speA (QWG60_01485).
Step 2: Agmatine <=> Putrescine. Reaction R01157. No gene is listed for this step.
Step 3: New starting compound: S-Adenosyl-L-methionine <=> S-Adenosylmethioninamine. S-Adenosyl-L-methionine + H+ <=> S-Adenosylmethioninamine + CO2 (R00178, EC 4.1.1.50). Catalysed by S-adenosylmethionine decarboxylase: speD (QWG60_13135).
Step 4: S-Adenosylmethioninamine + Putrescine <=> Spermidine. S-Adenosylmethioninamine + Putrescine <=> 5'-Methylthioadenosine + Spermidine (R01920, EC 2.5.1.16). Catalysed by spermidine synthase: speE (QWG60_00430).

## Reaction sequence 84 (genes listed for only part of it)
Step 1: D-Glucuronate <=> D-Fructuronate. Reaction R01482. No gene is listed for this step.
Step 2: D-Fructuronate <=> D-Mannonate. D-Mannonate + NAD+ <=> D-Fructuronate + NADH + H+ (R02454, EC 1.1.1.57). Catalysed by fructuronate reductase: QWG60_01110.
Step 3: D-Mannonate <=> 2-Dehydro-3-deoxy-D-gluconate. D-Mannonate <=> 2-Dehydro-3-deoxy-D-gluconate + H2O (R05606, EC 4.2.1.8). Catalysed by mannonate dehydratase: uxuA (QWG60_01115); mannonate dehydratase: QWG60_01085.
Step 4: 2-Dehydro-3-deoxy-D-gluconate <=> 2-Dehydro-3-deoxy-6-phospho-D-gluconate. Reaction R01541. No gene is listed for this step.
Step 5: 2-Dehydro-3-deoxy-6-phospho-D-gluconate <=> Pyruvate + D-Glyceraldehyde 3-phosphate. Reaction R05605 (QWG60_03625), as in step 4 of reaction sequence 40.

## Reaction sequence 85 (genes listed for only part of it)
Step 1: Tetrahydrofolate <=> 5,10-Methylenetetrahydrofolate. Reaction R00945 (glyA), as in step 4 of reaction sequence 20.
Step 2: 5,10-Methylenetetrahydrofolate <=> 5,10-Methenyltetrahydrofolate. 5,10-Methylenetetrahydrofolate + NADP+ <=> 5,10-Methenyltetrahydrofolate + NADPH (R01220, EC 1.5.1.5). Catalysed by methylenetetrahydrofolate dehydrogenase (NADP+) / methenyltetrahydrofolate cyclohydrolase: folD (QWG60_08995).
Step 3: 5,10-Methenyltetrahydrofolate <=> 10-Formyltetrahydrofolate. 5,10-Methenyltetrahydrofolate + H2O <=> 10-Formyltetrahydrofolate + H+ (R01655, EC 3.5.4.9). Catalysed by methylenetetrahydrofolate dehydrogenase (NADP+) / methenyltetrahydrofolate cyclohydrolase: folD.
Step 4: 10-Formyltetrahydrofolate <=> Tetrahydrofolate. Reaction R00943. No gene is listed for this step.

## Reaction sequence 86
Step 1: Phosphoenolpyruvate <=> Oxaloacetate. Reaction R00345 (ppc), as in step 3 of reaction sequence 67.
Step 2: Oxaloacetate <=> L-Aspartate. L-Aspartate + 2-Oxoglutarate <=> Oxaloacetate + L-Glutamate (R00355, EC 2.6.1.1). Catalysed by aspartate aminotransferase: QWG60_07275.
Step 3: L-Aspartate <=> Oxaloacetate. Reaction R00355 (QWG60_07275), as in step 2 of reaction sequence 86.
Step 4: Oxaloacetate <=> Phosphoenolpyruvate. ATP + Oxaloacetate <=> ADP + Phosphoenolpyruvate + CO2 (R00341, EC 4.1.1.49). Catalysed by phosphoenolpyruvate carboxykinase (ATP): QWG60_03935.

## Reaction sequence 87 (genes listed for only part of it)
Step 1: Pyruvate <=> (R)-2-Methylmalate. Reaction R07399. No gene is listed for this step.
Step 2: (R)-2-Methylmalate <=> 2-Methylmaleate. (R)-2-Methylmalate <=> 2-Methylmaleate + H2O (R03896, EC 4.2.1.35). Catalysed by 3-isopropylmalate/(R)-2-methylmalate dehydratase large subunit: leuC; 3-isopropylmalate/(R)-2-methylmalate dehydratase small subunit: leuD.
Step 3: 2-Methylmaleate <=> D-erythro-3-Methylmalate. 2-Methylmaleate + H2O <=> D-erythro-3-Methylmalate (R03898, EC 4.2.1.35). Catalysed by 3-isopropylmalate/(R)-2-methylmalate dehydratase large subunit: leuC; 3-isopropylmalate/(R)-2-methylmalate dehydratase small subunit: leuD.
Step 4: D-erythro-3-Methylmalate <=> 2-Oxobutanoate. 2-Oxobutanoate + CO2 + NADH + H+ <=> D-erythro-3-Methylmalate + NAD+ (R00994, EC 1.1.1.85). Catalysed by 3-isopropylmalate dehydrogenase: leuB.

## Reaction sequence 88 (genes listed for only part of it)
Step 1: L-Methionine <=> S-Adenosyl-L-methionine. Orthophosphate + Diphosphate + S-Adenosyl-L-methionine <=> ATP + L-Methionine + H2O (R00177, EC 2.5.1.6). Catalysed by S-adenosylmethionine synthetase: metK (QWG60_01240).
Step 2: S-Adenosyl-L-methionine <=> S-Adenosyl-L-homocysteine. Reaction R10404. No gene is listed for this step.
Step 3: S-Adenosyl-L-homocysteine <=> S-Ribosyl-L-homocysteine. S-Adenosyl-L-homocysteine + H2O <=> S-Ribosyl-L-homocysteine + Adenine (R00194, EC 3.2.2.9). Catalysed by adenosylhomocysteine nucleosidase: QWG60_02660, mtnN (QWG60_09005).
Step 4: S-Ribosyl-L-homocysteine <=> L-Homocysteine. S-Ribosyl-L-homocysteine <=> (S)-4,5-Dihydroxypentane-2,3-dione + L-Homocysteine (R01291, EC 4.4.1.21). Catalysed by S-ribosylhomocysteine lyase: QWG60_09000.
Step 5: L-Homocysteine <=> L-Cystathionine. Reaction R10305. No gene is listed for this step.
Step 6: L-Cystathionine <=> L-Cysteine. Reaction R01001. No gene is listed for this step.

## Reaction sequence 89 (genes listed for only part of it)
Step 1: S,S-Dimethyl-beta-propiothetin <=> Dimethyl sulfide + 3-Hydroxypropanoate. Reaction R13452. No gene is listed for this step.
Step 2: 3-Hydroxypropanoate <=> 3-Oxopropanoate (R13457). Catalysed by 3-hydroxypropionate dehydrogenase: QWG60_04895.
Step 3: 3-Oxopropanoate <=> Acetyl-CoA. 3-Oxopropanoate + CoA + NAD+ <=> Acetyl-CoA + CO2 + NADH + H+ (R00705, EC 1.2.1.18, 1.2.1.27). Catalysed by malonate-semialdehyde dehydrogenase (acetylating) / methylmalonate-semialdehyde dehydrogenase: QWG60_02835, QWG60_11945, QWG60_12275. Alternatively: 3-Oxopropanoate + CoA + NADP+ <=> Acetyl-CoA + CO2 + NADPH + H+ (R00706, EC 1.2.1.18). Catalysed by malonate-semialdehyde dehydrogenase (acetylating) / methylmalonate-semialdehyde dehydrogenase: QWG60_02835, QWG60_11945, QWG60_12275.

## Reaction sequence 90 (genes listed for only part of it)
Step 1: Chorismate <=> Prephenate (R01715, EC 5.4.99.5). Catalysed by chorismate mutase / prephenate dehydratase: pheA (QWG60_09380).
Step 2: Prephenate <=> L-Arogenate. Reaction R01731. No gene is listed for this step.
Step 3: L-Arogenate <=> L-Tyrosine. L-Arogenate + NAD+ <=> L-Tyrosine + CO2 + NADH + H+ (R00732, EC 1.3.1.43). Catalysed by cyclohexadieny/prephenate dehydrogenase / 3-phosphoshikimate 1-carboxyvinyltransferase: QWG60_09375.

## Reaction sequence 91 (genes listed for only part of it)
Step 1: D-Galactose <=> alpha-D-Galactose (R10619, EC 5.1.3.3). Catalysed by aldose 1-epimerase: QWG60_05140.
Step 2: alpha-D-Galactose <=> alpha-D-Galactose 1-phosphate. Reaction R01092. No gene is listed for this step.
Step 3: alpha-D-Galactose 1-phosphate + UDP-glucose <=> UDP-alpha-D-galactose + D-Glucose 1-phosphate. Reaction R00955. No gene is listed for this step.
Step 4: UDP-alpha-D-galactose <=> UDP-glucose. UDP-glucose <=> UDP-alpha-D-galactose (R00291, EC 5.1.3.2). Catalysed by UDP-glucose 4-epimerase: QWG60_00125.

## Reaction sequence 92 (genes listed for only part of it)
Step 1: Hydroxyproline <=> cis-4-Hydroxy-D-proline. Reaction R03296. No gene is listed for this step.
Step 2: cis-4-Hydroxy-D-proline <=> 1-Pyrroline-4-hydroxy-2-carboxylate. cis-4-Hydroxy-D-proline + Acceptor <=> 1-Pyrroline-4-hydroxy-2-carboxylate + Reduced acceptor (R11428, EC 1.5.99.-). Catalysed by D-hydroxyproline dehydrogenase: QWG60_09735.
Step 3: 1-Pyrroline-4-hydroxy-2-carboxylate <=> 2,5-Dioxopentanoate. Reaction R02280. No gene is listed for this step.
Step 4: 2,5-Dioxopentanoate <=> 2-Oxoglutarate. 2,5-Dioxopentanoate + NADP+ + H2O <=> 2-Oxoglutarate + NADPH + H+ (R00264, EC 1.2.1.26). Catalysed by 2,5-dioxopentanoate dehydrogenase: QWG60_01125, QWG60_05170, QWG60_12715.

## Reaction sequence 93 (genes listed for only part of it)
Step 1: Sedoheptulose 7-phosphate <=> D-glycero-alpha-D-manno-Heptose 7-phosphate (R09769, EC 5.3.1.28). Catalysed by D-sedoheptulose 7-phosphate isomerase: QWG60_10935.
Step 2: D-glycero-alpha-D-manno-Heptose 7-phosphate <=> D-glycero-alpha-D-manno-Heptose 1,7-bisphosphate. Reaction R09770. No gene is listed for this step.
Step 3: D-glycero-alpha-D-manno-Heptose 1,7-bisphosphate <=> D-glycero-alpha-D-manno-Heptose 1-phosphate. D-glycero-alpha-D-manno-Heptose 1,7-bisphosphate + H2O <=> D-glycero-alpha-D-manno-Heptose 1-phosphate + Orthophosphate (R09771, EC 3.1.3.83). Catalysed by D-glycero-D-manno-heptose 1,7-bisphosphate phosphatase: gmhB.
Step 4: D-glycero-alpha-D-manno-Heptose 1-phosphate <=> GDP-D-glycero-alpha-D-manno-heptose. Reaction R09772. No gene is listed for this step.

## Further reactions
3-Hydroxypropionyl-CoA <=> Propenoyl-CoA. 3-Hydroxypropionyl-CoA <=> Propenoyl-CoA + H2O (R03045, EC 4.2.1.17). Catalysed by 3-hydroxyacyl-CoA dehydrogenase / enoyl-CoA hydratase / 3-hydroxybutyryl-CoA epimerase / enoyl-CoA isomerase: fadB.
Propenoyl-CoA <=> Propanoyl-CoA. Propanoyl-CoA + NADP+ <=> Propenoyl-CoA + NADPH + H+ (R00919, EC 1.3.1.-). Catalysed by acrylyl-CoA reductase (NADPH): QWG60_02395.
2-Hydroxymuconate <=> gamma-Oxalocrotonate (R03966, EC 5.3.2.6). Catalysed by 4-oxalocrotonate tautomerase: QWG60_11165.
2-Hydroxy-5-methyl-cis,cis-muconate <=> 2-Oxo-5-methyl-cis-muconate (R05389, EC 5.3.2.6). Catalysed by 4-oxalocrotonate tautomerase: QWG60_11165.
3-Oxo-OPC8-CoA <=> OPC6-CoA. OPC6-CoA + Acetyl-CoA <=> CoA + 3-Oxo-OPC8-CoA (R07891, EC 2.3.1.16). Catalysed by acetyl-CoA acyltransferase: fadA.
3-Oxo-OPC6-CoA <=> OPC4-CoA. OPC4-CoA + Acetyl-CoA <=> CoA + 3-Oxo-OPC6-CoA (R07895, EC 2.3.1.16). Catalysed by acetyl-CoA acyltransferase: fadA.
3-Oxo-OPC4-CoA <=> (+)-7-Isojasmonic acid CoA. (+)-7-Isojasmonic acid CoA + Acetyl-CoA <=> CoA + 3-Oxo-OPC4-CoA (R07899, EC 2.3.1.16). Catalysed by acetyl-CoA acyltransferase: fadA.
Acetoacetyl-CoA <=> (R)-3-Hydroxybutanoyl-CoA. (R)-3-Hydroxybutanoyl-CoA + NADP+ <=> Acetoacetyl-CoA + NADPH + H+ (R01977, EC 1.1.1.36). Catalysed by acetoacetyl-CoA reductase: phbB (QWG60_14810).
2-Oxoglutarate <=> L-Glutamate. L-Glutamate + NADP+ + H2O <=> 2-Oxoglutarate + Ammonia + NADPH + H+ (R00248, EC 1.4.1.13). Catalysed by glutamate synthase (NADPH) large chain: gltB (QWG60_14220); glutamate synthase (NADPH) small chain: QWG60_14215.
5'-Methylthioadenosine <=> 5-Methylthio-D-ribose. 5'-Methylthioadenosine + H2O <=> Adenine + 5-Methylthio-D-ribose (R01401, EC 3.2.2.9). Catalysed by adenosylhomocysteine nucleosidase: QWG60_02660, mtnN.
5'-Methylthioadenosine <=> S-Methyl-5-thio-D-ribose 1-phosphate. 5'-Methylthioadenosine + Orthophosphate <=> Adenine + S-Methyl-5-thio-D-ribose 1-phosphate (R01402, EC 2.4.2.28). Catalysed by purine-nucleoside/S-methyl-5'-thioadenosine phosphorylase / adenosine deaminase: pgeF.
trans-Anhydromevalonate 5-phosphate <=> Isopentenyl phosphate. trans-Anhydromevalonate 5-phosphate <=> Isopentenyl phosphate + CO2 (R12895, EC 4.1.1.126). Catalysed by flavin prenyltransferase: QWG60_06865.
5-Oxopentanoate <=> Glutarate. 5-Oxopentanoate + NAD+ + H2O <=> Glutarate + NADH + H+ (R02401, EC 1.2.1.20). Catalysed by succinate-semialdehyde dehydrogenase / glutarate-semialdehyde dehydrogenase: QWG60_06125, QWG60_06800.
(S)-2-Hydroxyglutarate <=> 2-Oxoglutarate. (S)-2-Hydroxyglutarate + Quinone <=> 2-Oxoglutarate + Hydroquinone (R12217, EC 1.1.5.13). Catalysed by (S)-2-hydroxyglutarate dehydrogenase: lhgO (QWG60_02880).
Glutarate <=> Glutaryl-CoA. Glutarate + Succinyl-CoA <=> Glutaryl-CoA + Succinate (R13035, EC 2.8.3.-). Catalysed by glutaryl-CoA transferase: QWG60_07635.
Glutaryl-CoA <=> Crotonoyl-CoA. Glutaryl-CoA + Electron-transferring flavoprotein <=> Crotonoyl-CoA + Reduced electron-transferring flavoprotein + CO2 (R02488, EC 1.3.8.6). Catalysed by glutaryl-CoA dehydrogenase: QWG60_07630.
2-Phosphoglycolate <=> Glycolate. 2-Phosphoglycolate + H2O <=> Glycolate + Orthophosphate (R01334, EC 3.1.3.18). Catalysed by phosphoglycolate phosphatase: QWG60_10730, QWG60_12555.
Glycolate + Oxygen <=> Glyoxylate + Hydrogen peroxide (R00475, EC 1.1.3.15). Catalysed by glycolate dehydrogenase FAD-linked subunit: glcD (QWG60_03070); glycolate dehydrogenase FAD-binding subunit: glcE (QWG60_03065); glycolate dehydrogenase iron-sulfur subunit: glcF (QWG60_03060).
Hydroxypyruvate <=> D-Glycerate. D-Glycerate + NADP+ <=> Hydroxypyruvate + NADPH + H+ (R01392, EC 1.1.1.79, 1.1.1.81). Catalysed by glyoxylate/hydroxypyruvate reductase: QWG60_03425.
Demethylmenaquinol <=> Menaquinol. Demethylmenaquinol + S-Adenosyl-L-methionine <=> Menaquinol + S-Adenosyl-L-homocysteine (R09736, EC 2.1.1.163). Catalysed by demethylmenaquinone methyltransferase / 2-methoxy-6-polyprenyl-1,4-benzoquinol methylase: ubiE.
5-Carboxy-2-pentenoyl-CoA <=> (3S)-3-Hydroxyadipyl-CoA. 5-Carboxy-2-pentenoyl-CoA + H2O <=> (3S)-3-Hydroxyadipyl-CoA (R06942, EC 4.2.1.17). Catalysed by 3-hydroxyacyl-CoA dehydrogenase / enoyl-CoA hydratase / 3-hydroxybutyryl-CoA epimerase / enoyl-CoA isomerase: fadB.
(3S)-3-Hydroxyadipyl-CoA <=> 3-Oxoadipyl-CoA. (3S)-3-Hydroxyadipyl-CoA + NAD+ <=> 3-Oxoadipyl-CoA + NADH + H+ (R06941, EC 1.1.1.157, 1.1.1.35). Catalysed by 3-hydroxybutyryl-CoA dehydrogenase: QWG60_05535; 3-hydroxyacyl-CoA dehydrogenase / enoyl-CoA hydratase / 3-hydroxybutyryl-CoA epimerase / enoyl-CoA isomerase: fadB.
3-Oxoadipyl-CoA <=> Succinyl-CoA. Succinyl-CoA + Acetyl-CoA <=> CoA + 3-Oxoadipyl-CoA (R00829, EC 2.3.1.16). Catalysed by acetyl-CoA acyltransferase: fadA.
Coproporphyrin III <=> Fe-coproporphyrin III. Fe-coproporphyrin III + 2 H+ <=> Coproporphyrin III + Fe2+ (R11329, EC 4.99.1.9). Catalysed by protoporphyrin/coproporphyrin ferrochelatase: hemH.
D-Mannose 6-phosphate <=> D-Mannose 1-phosphate (R01818, EC 5.4.2.8). Catalysed by phosphomannomutase / phosphoglucomutase: QWG60_14605.
Pyruvate <=> L-Alanine. L-Alanine + 2-Oxoglutarate <=> Pyruvate + L-Glutamate (R00258, EC 2.6.1.2). Catalysed by alanine-synthesizing transaminase: QWG60_06340.
N-Acetyl-L-citrulline <=> L-Citrulline. N-Acetyl-L-citrulline + H2O <=> Acetate + L-Citrulline (R09107, EC 3.5.1.16). Catalysed by acetylornithine deacetylase: argE.
Anthraniloyl-CoA <=> 2-Methylquinolin-4-ol. Anthraniloyl-CoA + 2 Malonyl-CoA <=> 2-Methylquinolin-4-ol + 3 CO2 + 3 CoA (R12049, EC 2.3.1.-). Catalysed by acyl carrier protein: acpP (QWG60_10690).
Indoleglycerol phosphate <=> Indole. Indoleglycerol phosphate <=> Indole + D-Glyceraldehyde 3-phosphate (R02340, EC 4.2.1.20). Catalysed by tryptophan synthase alpha chain: trpA; tryptophan synthase beta chain: trpB.
Acetate <=> Acetyl-CoA. ATP + Acetate + CoA <=> AMP + Diphosphate + Acetyl-CoA (R00235, EC 6.2.1.1). Catalysed by acetyl-CoA synthetase: QWG60_06700, acs (QWG60_13500).
L-Gulonate <=> L-Gulono-1,4-lactone. L-Gulono-1,4-lactone + H2O <=> L-Gulonate (R02933, EC 3.1.1.17). Catalysed by gluconolactonase: QWG60_02965.
5,10-Methylenetetrahydrofolate <=> 5-Methyltetrahydrofolate. 5-Methyltetrahydrofolate + NAD+ <=> 5,10-Methylenetetrahydrofolate + NADH + H+ (R07168, EC 1.5.1.54). Catalysed by methylenetetrahydrofolate reductase (NADH): metF (QWG60_01265).
L-Lysine <=> Cadaverine. L-Lysine <=> Cadaverine + CO2 (R00462, EC 4.1.1.18). Catalysed by lysine decarboxylase: QWG60_04665.
Thiamin monophosphate <=> Thiamine. Thiamin monophosphate + H2O <=> Thiamine + Orthophosphate (R02135, EC 3.1.3.100). Catalysed by ribosome biogenesis GTPase / thiamine phosphate phosphatase: rsgA (QWG60_04340).
L-Threonine <=> 2-Oxobutanoate. L-Threonine <=> 2-Oxobutanoate + Ammonia (R00996, EC 4.3.1.19). Catalysed by threonine dehydratase: ilvA.
Ammonia <=> L-Glutamine. ATP + L-Glutamate + Ammonia <=> ADP + Orthophosphate + L-Glutamine (R00253, EC 6.3.1.2). Catalysed by glutamine synthetase: glnA (QWG60_00985), QWG60_11190, QWG60_11245.
(2R)-3-Sulfolactate <=> 3-Sulfopyruvate. (2R)-3-Sulfolactate + NAD+ <=> 3-Sulfopyruvate + NADH + H+ (R07136, EC 1.1.1.37). Catalysed by malate dehydrogenase: QWG60_03965.

Name of this pathway: Metabolic pathways - Halomonas halophila
KEGG pathway hhao01100
